Reactions with no subsystem in Prevotella bivia DSM 20514
Subsystem of 868129.3 (emmamglass/bacterialvaginosis_interactions), a genome-scale metabolic model of Prevotella bivia DSM 20514. It holds 103 reactions and 72 genes.
Identifiers like pje:CRM71_05365 are KEGG genes, often of other species, which seem to stand in for this genome's matching genes.

1. 2-oxoglutarate synthase, EC 1.2.7.3
   Succinyl-CoA + CO2 + H+ + Reducedferredoxin ⇌ CoA + 2-Oxoglutarate + Oxidizedferredoxin  (cytosol)
   Genes: pje:CRM71_05365 or pje:CRM71_05360 or pfus:ADJ77_06720 or pdn:HMPREF9137_0543 or pje:CRM71_05370

2. (FeFe)-hydrogenase, EC 1.12.7.2, 1.12.99.-
   2 H+ + 2 Reducedferredoxin ⇌ H2 + 2 Oxidizedferredoxin  (cytosol)
   Genes: iag:Igag_1912 or atm:ANT_22050

3. rxn41598_c, EC 1.18.6.2
   40 H2O + 40 ATP + N2 + 12 Reduced-ferredoxins ⇌ 40 ADP + 40 Phosphate + 2 NH3 + 26 H+ + 3 H2 + 12 Oxidized-ferredoxins  (cytosol)

4. R05617_c
   14 Farnesylfarnesylgeraniol + 37 1-4-Dihydroxy-2-naphthoate ⇌ 47 2dmmq7 + 27 CO2 + 14 PPi + 135 H+  (cytosol)
   Genes: pit:PIN17_A1490

5. 3'(2'),5'-BISPHOSPHATE-NUCLEOTIDASE-RXN, EC 3.1.3.7
   Adenosine 3-5-bisphosphate + H2O → Phosphate + AMP  (cytosol)
   Genes: kst:KSMBR1_2007 or pfus:ADJ77_02345 or dal:Dalk_2742

6. ATP:adenylylsulfate 3'-phosphotransferase, EC 2.7.1.25
   Adenylylselenate + ATP ⇌ 3'-Phosphoadenylylselenate + ADP + H+  (cytosol)
   Genes: aar:Acear_2132 or bbt:BBta_6984 or azc:AZC_0928 or gxy:GLX_06220 or geo:Geob_1441 or labr:CHH27_00610 or brc:BCCGELA001_32535

7. N-Acetylmuramoyl-Ala amidohydrolase, EC 3.5.1.28
   N-Acetylmuramoyl-Ala + H2O ⇌ N-Acetyl-D-muramoate + L-Alanine  (cytosol)
   Genes: bca:BCE_2848 or pdn:HMPREF9137_2497 or asf:SFBM_0237 or lys:LBYS11_15145 or kzo:NCTC404_02059 or afla:FHG64_01435 or ssr:SALIVB_1124

8. aminopeptidase (ala-his)
   L-ala-L-his + H2O ⇌ L-Alanine + L-Histidine  (cytosol)

9. aminopeptidase (met-ala)
   L-met-L-ala + H2O ⇌ L-Alanine + L-Methionine  (cytosol)

10. Selenocysteine reductase
   Pyridoxine phosphate + Selenocysteine ⇌ Pyridoxal phosphate + L-Alanine + H+ + Selenide  (cytosol)

11. Protein biosynthesis
   0.05 L-Tryptophan + 0.5 L-Alanine + 0.25 L-Arginine + 0.5 L-Asparagine + 0.5 L-Aspartate + 0.05 L-Cysteine + 0.25 L-Glutamine + 0.5 L-Glutamate + 0.5 Glycine + 0.05 L-Histidine + 0.5 L-Isoleucine + 0.5 L-Leucine + 0.5 L-Lysine + 0.25 L-Methionine + 0.5 L-Phenylalanine + 0.25 L-Proline + 0.5 L-Serine + 0.5 L-Threonine + 0.25 L-Tyrosine + 0.5 L-Valine + H2O + 20 ATP → Protein biosynthesis + 20 ADP + 20 Phosphate  (cytosol)

12. Biomass Reaction
   0.4 Protein biosynthesis + 0.15 RNA transcription + 0.05 DNA replication + 0.05 Lipid + 0.2 Cell Wall polymer + 0.2 Cofactor Pool + 20 H2O + 20 ATP → Biomass + 20 ADP + 20 Phosphate  (cytosol)

13. aminopeptidase (ala-leu)
   L-ala-L-leu + H2O ⇌ L-Alanine + L-Leucine  (cytosol)

14. Hydrogen selenide:NADP+ oxidoreductase, EC 1.8.1.2
   3 H2O + 3 NADPH + Selenide ⇌ 3 NADP + 10 H+ + Selenite  (cytosol)

15. Protein N6 Octanoyl Lysine Sulfur Sulfurtransferase
   2 S + Protein N6-(octanoyl)lysine + S-Adenosyl-L-methionine ⇌ Protein N6-(lipoyl)lysine + L-Methionine + H+ + 5'-Deoxyadenosine  (cytosol)
   Genes: pit:PIN17_0297

16. aminopeptidase (gly-met)
   gly-L-met + H2O ⇌ Glycine + L-Methionine  (cytosol)

17. 1.3.1.10-RXN, EC 1.3.1.104, 1.3.1.39
   Acyl-[acyl-carrier protein] + NADP ⇌ trans-2,3-Dehydroacyl-[acyl-carrier protein] + NADPH + H+  (cytosol)
   Genes: pmz:HMPREF0659_A6253

18. O3-Acetyl-L-serine acetate-lyase (adding hydrogen sulfide), EC 2.5.1.47, 2.5.1.49
   H2S2O3 + O-Acetyl-L-serine + trdrd ⇌ Sulfite + L-Cysteine + Acetate + H+ + trdox  (cytosol)
   Genes: peo:AS203_01370 or pmz:HMPREF0659_A6111 or pfla:Pflav_073950

19. Citrate Oxaloacetate-Lyase (Forming Acetate From The Pro-S Carboxymethyl Group Of Citrate), EC 4.1.3.6
   Citrate ⇌ Acetate + Oxaloacetate  (cytosol)
   Genes: sgp:SpiGrapes_2562 or capr:EQM14_02655 or phar:NCTC13077_00137

20. Acetate:citrate-(pro-3S)-lyase(thiol-form) ligase (AMP-forming), EC 6.2.1.22
   Citrate (pro-3S)-lyase (thiol form) + ATP + Acetate ⇌ Citrate (pro-3S)-lyase (acetyl form) + PPi + AMP + H+  (cytosol)
   Genes: ahn:NCTC12129_03716

21. acetate:[acyl-carrier-protein] ligase (AMP-forming), EC 6.2.1.35
   ATP + Acetate + ACP ⇌ PPi + AMP + H+ + Acetyl-ACP  (cytosol)

22. Hydrogen Sulfide Nadp Oxidoreductase
   3 H2O + NADP + H2S ⇌ NADPH + 5 H+ + Sulfite  (cytosol)
   Genes: htr:EPV75_00530 or caa:Caka_0349 or rpc:RPC_0660

23. NADPH:CoA-glutathione oxidoreductase, EC 1.8.1.10
   2 L-Cysteine + NADP ⇌ L-Cystine + NADPH + H+  (cytosol)

24. Nicotinate Nucleotide Pyrophosphate Phosphoribosyltransferase Carboxylating
   3 Quinolinate + H+ + 5 PRPP → 13 CO + 6 PPi + 3 Nicotinate ribonucleotide  (cytosol)
   Genes: pit:PIN17_A1852

25. Purine-Nucleoside:Phosphate Ribosyltransferase, EC 2.4.2.1
   Purine + Ribose 1-phosphate → Nebularine + Phosphate  (cytosol)
   Genes: pmz:HMPREF0659_A5845

26. UDP-glucose:ditrans,octacis-undecaprenyl-phosphate glucose phosphotransferase, EC 2.7.8.31
   (2Z,6Z,10Z,14Z,18Z,22Z,26Z,30Z,34E,38E)-3,7,11,15,19,23,27,31,35,39,43-undecamethyltetratetraconta-2,6,10,14,18,22,26,30,34,38,42-undecaen-1-yl phosphate + UDP-glucose ⇌ alpha-D-Glucopyranosyl-diphospho-ditrans,octacis-undecaprenol + UMP  (cytosol)
   Genes: pbor:BSF38_00473

27. UDP-sugar hydrolase
   H2O + UDP-2,3-bis(3-hydroxytetradecanoyl)glucosamine ⇌ H+ + UMP + 2,3-Bis(3-hydroxytetradecanoyl)-beta-D-glucosaminyl 1-phosphate  (cytosol)

28. Lipid A disaccaride synthase, EC 2.4.1.182
   2,3-Bis(3-hydroxytetradecanoyl)-beta-D-glucosaminyl 1-phosphate + UDP-2,3-bis(3-hydroxytetradecanoyl)glucosamine ⇌ UDP + H+ + Lipid A disaccharide  (cytosol)

29. tRNA-guanine:queuine tRNA-ribosyltransferase, EC 2.4.2.29
   Base Q + tRNA guanine ⇌ tRNA queuine + Guanine  (cytosol)
   Genes: pfus:ADJ77_02945 or psf:PSE_3210

30. Udp-N-Acetyl-D-Galactosamine:D-Glucuronyl-N-Acetyl-1,3-Beta-D-Galactosaminylproteoglycan Beta-1,4-N-Acetylgalactosaminyltransferase, EC 2.4.1.175
   D-Glucuronyl-N-acetyl-1,3-beta-D-galactosaminylproteoglycan + UDP-N-acetyl-D-galactosamine ⇌ N-Acetyl-beta-D-galactosaminyl-1,4-beta-D-glucuronyl-N-acetyl-1,3- beta-D-galactosaminylproteoglycan + UDP  (cytosol)
   Genes: pmu:PM0775

31. ATP:N-acetyl-D-glucosamine 1-phosphotransferase, EC 2.7.1.162
   ATP + N-Acetyl-beta-D-glucosamine ⇌ 2-acetamido-2-deoxy-1-O-phosphonato-alpha-D-glucopyranose + ADP + H+  (cytosol)
   Genes: pfus:ADJ77_02985 or rva:Rvan_3095

32. ATP:N-acetyl-D-hexosamine 1-phosphotransferase, EC 2.7.1.162
   N-Acetyl-D-hexosamine + ATP ⇌ 2-acetamido-2-deoxy-1-O-phosphonato-alpha-D-glucopyranose + ADP + H+  (cytosol)
   Genes: tpyo:X956_00615

33. Monocarboxylic acid amide amidohydrolase, EC 3.5.1.4
   Monocarboxylic acid amide + H2O ⇌ Carboxylic acid + NH3  (cytosol)
   Genes: lagg:B0E33_10030 or vei:Veis_0353

34. Cytochrome C Oxidase, EC 1.7.2.1, 1.9.3.1
   4 Cytochrome c2+ + O2 + 4 H+ ⇌ 4 Cytochrome c3+ + 2 H2O  (cytosol)
   Genes: hhy:Halhy_4875 or bok:DM82_3668

35. Pled, EC 2.7.7.65
   2 GTP ⇌ cdiGMP + 2 PPi + 2 H+  (cytosol)
   Genes: tjr:TherJR_1765 or cdrk:B9W14_11475

36. Phosphodiesterase (Misleading), EC 3.1.4.52
   H2O + cdiGMP ⇌ 5'-Phosphoguanylyl(3'->5')guanosine + H+  (cytosol)
   Genes: vqi:CCZ37_04540

37. Atp:L-Selenomethione S-Adenosyltransferase, EC 2.5.1.6
   H2O + ATP + Selenomethionine ⇌ Se-Adenosylselenomethionine + Phosphate + PPi + H+  (cytosol)
   Genes: pmz:HMPREF0659_A6331

38. Alpha-Amylase, Amy3, Putative / 1,4-Alpha-D-Glucan Glucanohydrolase, Putative, EC 3.2.1.1
   Starch ⇌ Dextrin  (cytosol)
   Genes: gct:GC56T3_2854 or pdn:HMPREF9137_0735 or pje:CRM71_05000

39. Aconitate Hydratase, Glyoxysome, EC 4.2.1.3
   Citrate ⇌ Isocitrate  (cytosol)
   Genes: obj:EIO64_03340

40. 4-(phosphonooxy)threonine:NAD oxidoreductase, EC 1.1.1.262
   NAD + 4-(Phosphonooxy)-threonine → NADH + CO2 + 3-Amino-2-oxopropyl phosphate  (cytosol)
   Genes: pje:CRM71_05170

41. B-Galactosidase, EC 3.2.1.108, 3.2.1.23
   Galactose + D-Glucose → LACT + H2O  (cytosol)
   Genes: alus:STSP2_02529 or pgn:PGN_1045 or lrs:PX52LOC_03356

42. 4-O-beta-D-mannopyranosyl-D-glucopyranose:phosphate alpha-D-mannosyltransferase, EC 2.4.1.281
   D-Mannose1-phosphate + ALPHA-D-GLUCOSE → (Glc)1 (Man)1 + Phosphate  (cytosol)
   Genes: ahk:NCTC10172_01382

43. CTP:tRNA cytidylyltransferase, EC 2.7.7.72
   tRNA with a 3' cytidine + CTP ⇌ tRNA with a 3' CC + PPi + H+  (cytosol)
   Genes: xoo:XOO3900 or gfo:GFO_2283

44. ATP:tRNA adenylyltransferase, EC 2.7.7.72
   tRNA with a 3' CC + ATP ⇌ tRNA with a 3' CCA end + PPi + H+  (cytosol)
   Genes: xoo:XOO3900 or gfo:GFO_2283

45. [enzyme]-S-sulfanylcysteine:tRNA-uridine sulfurtransferase(ATP-hydrolysing), EC 2.8.1.4
   tRNA uridine + C15812 + ATP ⇌ tRNA containing s2U + C15811 + PPi + AMP  (cytosol)
   Genes: bth:BT_0155

46. dTDPglucose 4-epimerase, EC 5.1.3.2
   dTDPglucose ⇌ dTDP-galactose  (cytosol)
   Genes: poc:NCTC13071_01329 or bvs:BARVI_07710

47. Dihydrolipoamide Dehydrogenase, EC 1.8.1.4
   Dihydrolipoamide + NAD ⇌ NADH + H+ + Lipoamide  (cytosol)
   Genes: peo:AS203_07195

48. 3-Methyl-2-Oxobutanoate:Lipoamide Oxidoreductase(Decarboxylating And Acceptor-2-Methylpropanoylating), EC 1.2.4.4
   Lipoamide + H+ + 3-Methyl-2-oxobutanoate → S-(2-Methylpropionyl)-dihydrolipoamide + CO2  (cytosol)
   Genes: stq:Spith_2022

49. 2-oxoisovalerate dehydrogenase, putative / 3-methyl-2-oxobutanoate dehydrogenase, putative / branched-chain alpha-keto acid dehydrogenase E1 alpha subunit, putative, EC 1.2.4.4
   2-Oxo-3-methylvalerate + H+ + Lipoamide ⇌ S-(2-Methylbutanoyl)-dihydrolipoamide + CO2  (cytosol)
   Genes: stq:Spith_2022

50. Udp Glucose Nad 6 Oxidoreductase
   H2O + NAD + UDP-glucose → NADH + 4 H+ + UDPglucuronate  (cytosol)
   Genes: pje:CRM71_02910

51. Alpha-D-Glucuronate:N-Acetyl-Beta-D-Galactosaminyl-(1->4)-Beta-D-Glucuronosyl-Proteoglycan 3-Beta-Glucuronosyltransferase, EC 2.4.1.226
   N-Acetyl-beta-D-galactosaminyl-(1->4)-beta-D- glucuronosylproteoglycan + UDPglucuronate ⇌ beta-D-Glucuronosyl-(1->3)-N-acetyl-beta-D-galactosaminyl-(1->4)- beta-D-glucuronosylproteoglycan + UDP  (cytosol)
   Genes: pmu:PM0775

52. Teichoic acid biosynthesis
   N-Acetyl-beta-D-mannosaminyl-1,4-N-acetyl-D- glucosaminyldiphosphoundecaprenol + CDPglycerol → Teichoic acid + CMP  (cytosol)

53. Gram positive cell wall biosynthesis
   0.05 Teichoic acid + 1.5 generic peptidoglycan (mass) → Cell Wall polymer  (cytosol)

54. Glycerol-3-Phosphate: Acyl-Coa Acyltransferase (16:0), EC 2.3.1.15
   H+ + Glycerol-3-phosphate + Palmitoyl-CoA ⇌ 1-hexadecanoyl-sn-glycerol 3-phosphate + CoA  (cytosol)

55. palmitoyl-1-acylglycerol-3-phosphate O-acyltransferase, EC 2.3.1.51
   Palmitoyl-CoA + 1-hexadecanoyl-sn-glycerol 3-phosphate ⇌ 1,2-dihexadecanoyl-sn-glycerol 3-phosphate + CoA  (cytosol)

56. diacylglycerol kinase (n-C16:0), EC 2.7.1.107
   1,2-Diacyl-sn-glycerol dihexadecanoyl + ATP ⇌ ADP + 1,2-dihexadecanoyl-sn-glycerol 3-phosphate  (cytosol)

57. (E)-Octaprenyl-Diphosphate:Isopentenyl-Diphosphate Octaprenyltranstransferase, EC 2.5.1.-, 2.5.1.84, 2.5.1.85
   Isopentenyldiphosphate + Farnesylfarnesylgeraniol → Solanesyl diphosphate + PPi + H+  (cytosol)

58. OPPSYN-RXN, EC 2.5.1.-
   Isopentenyldiphosphate + Solanesyl diphosphate → (2E,6E,10E,14E,18E,22E,26E,30E,34E)-3,7,11,15,19,23,27,31,35,39-decamethyltetraconta-2,6,10,14,18,22,26,30,34,38-decaen-1-yl diphosphate + PPi + H+  (cytosol)

59. undecaprenyl-diphosphate synthase
   Isopentenyldiphosphate + (2E,6E,10E,14E,18E,22E,26E,30E,34E)-3,7,11,15,19,23,27,31,35,39-decamethyltetraconta-2,6,10,14,18,22,26,30,34,38-decaen-1-yl diphosphate → PPi + H+ + Bactoprenyl diphosphate  (cytosol)

60. undecaprenyl-diphosphate synthase
   (E,E,E,E,E,E,E,Z,Z) Decaprenyl diphosphate + Isopentenyldiphosphate ⇌ PPi + H+ + Bactoprenyl diphosphate  (cytosol)

61. protoporphyrinogen oxidase (anaerobic), EC 1.3.3.4
   3 Fumarate + ProtoporphyrinogenIX ⇌ 3 Succinate + Protoporphyrin  (cytosol)

62. myristoyl-glycerol-3-phosphate O-acyltransferase, EC 2.3.1.15
   Glycerol-3-phosphate + Myristoyl-CoA ⇌ 1-tetradecanoyl-sn-glycerol 3-phosphate + CoA  (cytosol)

63. myristoyl-1-acylglycerol-3-phosphate O-acyltransferase, EC 2.3.1.51
   H+ + Myristoyl-CoA + 1-tetradecanoyl-sn-glycerol 3-phosphate ⇌ CoA + 1,2-ditetradecanoyl-sn-glycerol 3-phosphate  (cytosol)

64. CDP-diacylglycerol synthetase (n-C14:0), EC 2.7.7.41
   1,2-ditetradecanoyl-sn-glycerol 3-phosphate + CTP ⇌ CDP-1,2-ditetradecanoylglycerol + PPi + H+  (cytosol)

65. Phosphatidylglycerol synthase (n-C14:0), EC 2.7.8.5
   Glycerol-3-phosphate + CDP-1,2-ditetradecanoylglycerol ⇌ CMP + Phosphatidylglycerophosphate ditetradecanoyl  (cytosol)

66. Lipid composition
   0.005 Phosphatidylglycerophosphate ditetradecanoyl + 0.005 Phosphatidylglycerophosphate dihexadecanoyl + 0.005 Phosphatidylglycerol dioctadecanoyl + 0.005 Diglucosyl-1,2 dipalmitoylglycerol + 0.005 Diglucosyl-1,2 dimyristoylglycerol + 0.005 Monoglucosyl-1,2 dipalmitoylglycerol + 0.005 Monoglucosyl-1,2 dimyristoylglycerol → Lipid  (cytosol)

67. diacylglycerol kinase (n-C14:0), EC 2.7.1.107
   1,2-Diacyl-sn-glycerol ditetradecanoyl + ATP ⇌ ADP + 1,2-ditetradecanoyl-sn-glycerol 3-phosphate  (cytosol)

68. 1-tetradecanoyl-sn-glycerol 3-phosphate O-acyltransferase (n-C14:0), EC 2.3.1.51
   1-tetradecanoyl-sn-glycerol 3-phosphate + H+ + Myristoyl-ACP ⇌ 1,2-ditetradecanoyl-sn-glycerol 3-phosphate + ACP  (cytosol)

69. RNA transcription
   0.5 CTP + 0.5 UTP + 2 ATP + 0.5 GTP + H2O → RNA transcription + 2 ADP + 2 Phosphate + PPi  (cytosol)

70. stearoyl-1-acylglycerol-3-phosphate O-acyltransferase, EC 2.3.1.51
   strcoa + 1-octadecanoyl-sn-glycerol 3-phosphate + H+ ⇌ CoA + 1,2-dioctadecanoyl-sn-glycerol 3-phosphate  (cytosol)

71. cardiolipin hydrolase (periplasm, n-C18:0)
   cardiolipin tetraoctadecanoyl + H2O ⇌ 1,2-dioctadecanoyl-sn-glycerol 3-phosphate + Phosphatidylglycerol dioctadecanoyl  (cytosol)

72. cardiolipin synthase (periplasmic, n-C18:0)
   2 Phosphatidylglycerol dioctadecanoyl ⇌ Glycerol + cardiolipin tetraoctadecanoyl  (cytosol)

73. stearoyl-CoA desaturase (n-C18:0CoA -> n-C18:1CoA)
   NADPH + O2 + 2 H+ + strcoa ⇌ Octadecenoyl-CoA + 2 H2O + NADP  (cytosol)

74. Fatty acid oxidation (double bond on even num. carbon), peroxisomal
   8 H2O + 8 NAD + NADPH + 8 O2 + 8 CoA + Octadecenoyl-CoA ⇌ 8 NADH + NADP + 9 Acetyl-CoA + 8 H2O2 + 8 H+  (cytosol)

75. Cofactor Pool
   0.005 Na+ + 0.005 Ca2+ + 0.005 K+ + 0.005 Cl- + 0.005 BIOT + 0.005 PAN + 0.005 Pyridoxol + 0.005 Folate + 0.005 Nicotinamide + 0.005 ABEE + 0.005 Riboflavin + 0.005 Thiamin + 0.005 Co2+ + 0.005 Mn2+ + 0.005 Mg + 0.005 Fe2+ + 0.005 Acetyl-CoA + 0.0005 CoA + 0.0005 FAD + 0.005 NAD + 0.005 NADH + 0.005 NADP + 0.005 NADPH + 0.005 ATP + 0.005 ADP + 0.5 Phosphate + 0.005 PPi + 0.005 GTP + 0.005 GDP → Cofactor Pool  (cytosol)

76. Lumped Ornithine Synthesis, EC 1.2.1.38, 2.3.1.11, 2.6.1.11
   H2O + ATP + NADPH + Acetyl-CoA + 2 L-Glutamate → 2,5-Diaminopentanoate + NADP + ADP + Phosphate + CoA + 2-Oxoglutarate + Acetate  (cytosol)

77. Arginase
   H2O + L-Arginine ⇌ Urea + 2,5-Diaminopentanoate  (cytosol)

78. Fatty acid oxidation (double bond on even num. carbon), peroxisomal
   Hexadecenoyl-CoA + 7 H2O + 7 NAD + NADPH + 7 O2 + 7 CoA ⇌ 7 NADH + NADP + 8 Acetyl-CoA + 7 H2O2 + 7 H+  (cytosol)

79. Fatty acid oxidation (octadecenoate)
   8 H2O + ATP + 8 NAD + 9 CoA + 7 FAD + octadecenoate ⇌ 8 NADH + PPi + AMP + 9 Acetyl-CoA + 9 H+ + 7 FADH2  (cytosol)

80. fatty-acid--CoA ligase (octadecenoate)
   octadecenoate + ATP + CoA ⇌ PPi + AMP + Octadecenoyl-CoA  (cytosol)

81. Biotin synthase
   H2O + ATP + 2 NAD + H2S + Dethiobiotin → 2 NADH + PPi + AMP + 3 H+ + BIOT  (cytosol)

82. DNA replication
   dATP + 0.5 dCTP + TTP + 0.5 dGTP + 4 ATP + H2O → DNA replication + 4 ADP + 4 Phosphate + PPi  (cytosol)

83. Peptidoglycan synthesis
   Undecaprenyl-diphospho-N-acetylmuramoyl-(N-acetylglucosamine)-L-alanyl-gamma-D-glutamyl-L-lysyl-D-alanyl-D-alanine + Undecaprenyl-diphospho-N-acetylmuramoyl--N-acetylglucosamine-L-ala-D-glu-meso-2-6-diaminopimeloyl-D-ala-D-ala + 4 ATP + H2O → generic peptidoglycan (mass) + Bactoprenyl diphosphate + 0.5 D-Alanine + 4 ADP + 4 Phosphate  (cytosol)

84. UDP-N-acetylmuramoyl-L-alanyl-D-gamma-glutamyl-meso-2,6-diaminopimelate-D-alanine L,D-carboxypeptidase
   UDP-N-acetylmuramoyl-L-alanyl-D-gamma-glutamyl-meso-2,6-diaminopimelate-D-alanine + H2O ⇌ D-Alanine + UDP-N-acetylmuramoyl-L-alanyl-D-gamma-glutamyl-meso-2-6-diaminopimelate  (cytosol)

85. Gram negative cell wall biosynthesis
   0.05 generic peptidoglycan (mass) + 2 lipopolysaccharide (Ecoli) → Cell Wall polymer  (cytosol)

86. palmitoyl-UDP-glucosyltransferase (monoglucosyl)
   UDP-glucose + 1,2-Diacyl-sn-glycerol dihexadecanoyl ⇌ UDP + Monoglucosyl-1,2 dipalmitoylglycerol  (cytosol)

87. palmitoyl-UDP-glucosyltransferase (diglucosyl)
   UDP-glucose + Monoglucosyl-1,2 dipalmitoylglycerol ⇌ UDP + Diglucosyl-1,2 dipalmitoylglycerol  (cytosol)

88. aminopeptidase (pro-gly), EC 3.4.11.2
   L-Prolinylglycine + H2O → Glycine + 2 H+ + L-Proline  (cytosol)

89. Pyridoxal 5'-Phosphate Synthase (Glutamine Hydrolyzing), EC 4.3.3.6
   NH3 + ribose-5-phosphate + Glyceraldehyde3-phosphate → 4 H2O + Phosphate + Pyridoxal phosphate + H+  (cytosol)

90. UDP-N-acetylmuramate:L-alanyl-gamma-D-glutamyl-meso-diaminopimelate-D-alanine ligase
   ATP + UDP-MurNAc + L-alanine-D-glutamate-meso-2,6-diaminoheptanedioate-D-alanine ⇌ ADP + Phosphate + H+ + UDP-N-acetylmuramoyl-L-alanyl-D-gamma-glutamyl-meso-2,6-diaminopimelate-D-alanine  (cytosol)

91. myo-Inositol Synthesis, EC 3.1.3.25, 5.5.1.4
   H2O + D-glucose-6-phosphate → Phosphate + L-Inositol  (cytosol)

92. Inositol-pentakisphosphate 2-kinase
   L-Inositol + 6 ATP → 6 ADP + 6 H+ + Phytate  (cytosol)

93. Myristicoyl-CoA desaturase (n-C14:0CoA -> n-C14:1CoA)
   NADPH + O2 + 2 H+ + Myristoyl-CoA ⇌ 2 H2O + NADP + Tetradecenoyl-CoA  (cytosol)

94. Lipopolysaccharide synthesis (Ecoli)
   3 ADP-L-glycero-D-manno-heptose + 2 UDP-glucose + 4 H+ + 2 CDPethanolamine + 3 CMP-KDO + kdo2-lipid a ⇌ lipopolysaccharide (Ecoli) + 3 ADP + 2 UDP + 3 CMP + 2 CDP  (cytosol)

95. Decaprenyl diphosphate synthase
   7 Isopentenyldiphosphate + Farnesyldiphosphate ⇌ 7 PPi + 7 H+ + (E,E,E,E,E,E,E,Z,Z) Decaprenyl diphosphate  (cytosol)

96. phosphatidylglycerol phosphate phosphatase (n-C16:0), EC 3.1.3.27
   H2O + Phosphatidylglycerophosphate dihexadecanoyl ⇌ Phosphate + H+ + Phosphatidylglycerol dihexadecanoyl  (cytosol)

97. Phospholipase A2 (phosphatidylglycerol, n-C16:0) (periplasm), EC 3.1.1.4
   Phosphatidylglycerol dihexadecanoyl + H2O ⇌ 1-Acyl-sn-glycero-3-phosphoglycerol hexadecanoyl + H+ + Palmitate  (cytosol)

98. Lysophospholipase L1 (2-acylglycerophosphoglycerol, n-C16:0) (periplasm), EC 3.1.1.5
   1-Acyl-sn-glycero-3-phosphoglycerol hexadecanoyl + H2O ⇌ H+ + Palmitate + Glycerophosphoglycerol  (cytosol)

99. Palmitoyl-CoA desaturase (n-C16:0CoA -> n-C16:1CoA)
   NADPH + O2 + 2 H+ + Palmitoyl-CoA ⇌ 2 H2O + NADP + Hexadecenoyl-CoA  (cytosol)

100. myristoyl-UDP-glucosyltransferase (monoglucosyl)
   UDP-glucose + 1,2-Diacyl-sn-glycerol ditetradecanoyl ⇌ UDP + Monoglucosyl-1,2 dimyristoylglycerol  (cytosol)

101. myristoyl-UDP-glucosyltransferase (diglucosyl)
   UDP-glucose + Monoglucosyl-1,2 dimyristoylglycerol ⇌ UDP + Diglucosyl-1,2 dimyristoylglycerol  (cytosol)

102. UDP-N-acetyl-D-glucosamine:protein-O-beta-N-acetyl-D-glucosaminyl transferase, EC 2.4.1.255
   UDP-N-acetylglucosamine + [Protein]-L-serine ⇌ UDP + [Protein]-3-O-(N-acetyl-D-glucosaminyl)-L-serine  (cytosol)
   Genes: mana:MAMMFC1_02625

103. [protein]-3-O-(N-acetyl-D-glucosaminyl)-L-serine N-acetylglucosaminyl hydrolase, EC 3.2.1.169
   [Protein]-3-O-(N-acetyl-D-glucosaminyl)-L-serine + H2O ⇌ [Protein]-L-serine + N-Acetyl-D-glucosamine  (cytosol)